A KEGG organism pathway
Organism: Chlamydia avium (Prokaryotes > Bacteria > Chlamydiota > Chlamydia)
The steps and any description are KEGG's general ones. This genome's genes are matched to them by orthology.

## Reaction sequence 1
1. Phosphoenolpyruvate + D-Erythrose 4-phosphate => 2-Dehydro-3-deoxy-D-arabino-heptonate 7-phosphate. Phosphoenolpyruvate + D-Erythrose 4-phosphate + H2O <=> 2-Dehydro-3-deoxy-D-arabino-heptonate 7-phosphate + Orthophosphate (R01826, EC 2.5.1.54). Catalysed by 3-deoxy-7-phosphoheptulonate synthase: aroG (M832_00920).
2. 2-Dehydro-3-deoxy-D-arabino-heptonate 7-phosphate => 3-Dehydroquinate. 2-Dehydro-3-deoxy-D-arabino-heptonate 7-phosphate <=> 3-Dehydroquinate + Orthophosphate (R03083, EC 4.2.3.4). Catalysed by 3-dehydroquinate synthase: aroB (M832_04950).
3. 3-Dehydroquinate => 3-Dehydroshikimate. 3-Dehydroquinate <=> 3-Dehydroshikimate + H2O (R03084, EC 4.2.1.10). Catalysed by 3-dehydroquinate dehydratase / shikimate dehydrogenase: aroE (M832_04960).
4. 3-Dehydroshikimate => Shikimate. Shikimate + NADP+ <=> 3-Dehydroshikimate + NADPH + H+ (R02413, EC 1.1.1.25). Catalysed by 3-dehydroquinate dehydratase / shikimate dehydrogenase: aroE.
5. Shikimate => Shikimate 3-phosphate. ATP + Shikimate <=> ADP + Shikimate 3-phosphate (R02412, EC 2.7.1.71). Catalysed by shikimate kinase: aroK (M832_04930).
6. Shikimate 3-phosphate => 5-O-(1-Carboxyvinyl)-3-phosphoshikimate. Phosphoenolpyruvate + Shikimate 3-phosphate <=> Orthophosphate + 5-O-(1-Carboxyvinyl)-3-phosphoshikimate (R03460, EC 2.5.1.19). Catalysed by 3-phosphoshikimate 1-carboxyvinyltransferase: aroA (M832_04920).
7. 5-O-(1-Carboxyvinyl)-3-phosphoshikimate => Chorismate. 5-O-(1-Carboxyvinyl)-3-phosphoshikimate <=> Chorismate + Orthophosphate (R01714, EC 4.2.3.5). Catalysed by chorismate synthase: aroC (M832_04940).

## Reaction sequence 2
1. Glycerone phosphate <=> D-Glyceraldehyde 3-phosphate. D-Glyceraldehyde 3-phosphate <=> Glycerone phosphate (R01015, EC 5.3.1.1). Catalysed by triosephosphate isomerase (TIM): tpiA (M832_01290).
2. D-Glyceraldehyde 3-phosphate <=> 3-Phospho-D-glyceroyl phosphate. D-Glyceraldehyde 3-phosphate + Orthophosphate + NAD+ <=> 3-Phospho-D-glyceroyl phosphate + NADH + H+ (R01061, EC 1.2.1.12). Catalysed by glyceraldehyde 3-phosphate dehydrogenase (phosphorylating): gap (M832_09180).
3. 3-Phospho-D-glyceroyl phosphate <=> 3-Phospho-D-glycerate. ATP + 3-Phospho-D-glycerate <=> ADP + 3-Phospho-D-glyceroyl phosphate (R01512, EC 2.7.2.3). Catalysed by phosphoglycerate kinase: pgk (M832_08630).
4. 3-Phospho-D-glycerate <=> 2-Phospho-D-glycerate. 2-Phospho-D-glycerate <=> 3-Phospho-D-glycerate (R01518, EC 5.4.2.11). Catalysed by 2,3-bisphosphoglycerate-dependent phosphoglycerate mutase: gpmA (M832_06830).
5. 2-Phospho-D-glycerate <=> Phosphoenolpyruvate. 2-Phospho-D-glycerate <=> Phosphoenolpyruvate + H2O (R00658, EC 4.2.1.11). Catalysed by enolase 1/2/3: eno (M832_07460).
6. Phosphoenolpyruvate => Pyruvate. ATP + Pyruvate <=> ADP + Phosphoenolpyruvate (R00200, EC 2.7.1.40). Catalysed by pyruvate kinase: pyk (M832_04480).

## Reaction sequence 3
1. D-Fructose 6-phosphate + D-Glyceraldehyde 3-phosphate <=> D-Erythrose 4-phosphate + D-Xylulose 5-phosphate (R01067, EC 2.2.1.1). Catalysed by transketolase: tkt (M832_06420).
2. D-Erythrose 4-phosphate + D-Fructose 6-phosphate <=> Sedoheptulose 7-phosphate + D-Glyceraldehyde 3-phosphate. Sedoheptulose 7-phosphate + D-Glyceraldehyde 3-phosphate <=> D-Erythrose 4-phosphate + D-Fructose 6-phosphate (R08575, EC 2.2.1.2). Catalysed by transaldolase: tal (M832_04630).
3. Sedoheptulose 7-phosphate + D-Glyceraldehyde 3-phosphate <=> D-Ribose 5-phosphate + D-Xylulose 5-phosphate (R01641, EC 2.2.1.1). Catalysed by transketolase: tkt.
4. D-Xylulose 5-phosphate <=> D-Ribulose 5-phosphate. D-Ribulose 5-phosphate <=> D-Xylulose 5-phosphate (R01529, EC 5.1.3.1). Catalysed by ribulose-phosphate 3-epimerase: rpe (M832_03620).
5. D-Ribulose 5-phosphate <=> D-Ribose 5-phosphate. D-Ribose 5-phosphate <=> D-Ribulose 5-phosphate (R01056, EC 5.3.1.6). Catalysed by ribose 5-phosphate isomerase A: rpiA (M832_04110).

## Reaction sequence 4 (genes listed for only part of it)
1. L-Aspartate => 4-Phospho-L-aspartate. ATP + L-Aspartate <=> ADP + 4-Phospho-L-aspartate (R00480, EC 2.7.2.4). Catalysed by aspartate kinase: lysC (M832_04810).
2. 4-Phospho-L-aspartate => L-Aspartate 4-semialdehyde. L-Aspartate 4-semialdehyde + Orthophosphate + NADP+ <=> 4-Phospho-L-aspartate + NADPH + H+ (R02291, EC 1.2.1.11). Catalysed by aspartate-semialdehyde dehydrogenase: asd (M832_04820).
3. L-Aspartate 4-semialdehyde => (2S,4S)-4-Hydroxy-2,3,4,5-tetrahydrodipicolinate. L-Aspartate 4-semialdehyde + Pyruvate <=> (2S,4S)-4-Hydroxy-2,3,4,5-tetrahydrodipicolinate + H2O (R10147, EC 4.3.3.7). Catalysed by 4-hydroxy-tetrahydrodipicolinate synthase: dapA (M832_04790).
4. (2S,4S)-4-Hydroxy-2,3,4,5-tetrahydrodipicolinate => 2,3,4,5-Tetrahydrodipicolinate. 2,3,4,5-Tetrahydrodipicolinate + NAD+ + H2O <=> (2S,4S)-4-Hydroxy-2,3,4,5-tetrahydrodipicolinate + NADH + H+ (R04198, EC 1.17.1.8). Catalysed by 4-hydroxy-tetrahydrodipicolinate reductase: dapB (M832_04830). Alternatively: 2,3,4,5-Tetrahydrodipicolinate + NADP+ + H2O <=> (2S,4S)-4-Hydroxy-2,3,4,5-tetrahydrodipicolinate + NADPH + H+ (R04199, EC 1.17.1.8). Catalysed by 4-hydroxy-tetrahydrodipicolinate reductase: dapB.
5. 2,3,4,5-Tetrahydrodipicolinate => LL-2,6-Diaminoheptanedioate. LL-2,6-Diaminoheptanedioate + 2-Oxoglutarate <=> 2,3,4,5-Tetrahydrodipicolinate + L-Glutamate + H2O (R07613, EC 2.6.1.83). Catalysed by LL-diaminopimelate aminotransferase: dapL (M832_00820).
6. LL-2,6-Diaminoheptanedioate <=> meso-2,6-Diaminoheptanedioate (R02735, EC 5.1.1.7). Catalysed by diaminopimelate epimerase: dapF (M832_00580).
7. meso-2,6-Diaminoheptanedioate => L-Lysine. Reaction R00451. No gene is listed for this step.

## Further reactions
- D-Fructose 6-phosphate <=> D-Fructose 1,6-bisphosphate. ATP + D-Fructose 6-phosphate <=> ADP + D-Fructose 1,6-bisphosphate (R00756, EC 2.7.1.11). Catalysed by 6-phosphofructokinase 1: pfp-BETA1 (M832_03890).
- D-Fructose 1,6-bisphosphate <=> D-Glyceraldehyde 3-phosphate. D-Fructose 1,6-bisphosphate <=> Glycerone phosphate + D-Glyceraldehyde 3-phosphate (R01068, EC 4.1.2.13). Catalysed by fructose-bisphosphate aldolase, class I: fbaB (M832_03150).
- Phenylpyruvate => L-Phenylalanine. L-Phenylalanine + 2-Oxoglutarate <=> Phenylpyruvate + L-Glutamate (R00694, EC 2.6.1.1). Catalysed by aspartate aminotransferase: aspC (M832_08030).
- 3-(4-Hydroxyphenyl)pyruvate => L-Tyrosine. L-Tyrosine + 2-Oxoglutarate <=> 3-(4-Hydroxyphenyl)pyruvate + L-Glutamate (R00734, EC 2.6.1.1). Catalysed by aspartate aminotransferase: aspC.
- L-Aspartate <=> Oxaloacetate. L-Aspartate + 2-Oxoglutarate <=> Oxaloacetate + L-Glutamate (R00355, EC 2.6.1.1). Catalysed by aspartate aminotransferase: aspC.
- Glycine <=> L-Serine. 5,10-Methylenetetrahydrofolate + Glycine + H2O <=> Tetrahydrofolate + L-Serine (R00945, EC 2.1.2.1). Catalysed by glycine hydroxymethyltransferase: glyA (M832_00560).

This pathway is Biosynthesis of amino acids - Chlamydia avium.
KEGG pathway cav01230
Class: Pathway map

## Modules complete in this genome
- Shikimate pathway, phosphoenolpyruvate + erythrose-4P => chorismate (M00022)
- Glycolysis, core module involving three-carbon compounds (M00002)
- Pentose phosphate pathway, non-oxidative phase, fructose-6P => ribose-5P (M00007)
